One subsystem of pig_core (SizheQiu/PigGEM2025), a genome-scale metabolic model of an organism or community that the file does not name: 5 reactions and 19 genes.
The model file names no subsystems; reactions are grouped by the subsystem or pathway that their identifiers have in BiGG, VMH, KEGG or MetaCyc, so a group may be only a fragment of its pathway.

- D-Glucose 1-phosphate + H+ + UTP ⇌ Diphosphate + UDPglucose in the cytosol. UTP-glucose-1-phosphate uridylyltransferase (irreversible) (EC 2.7.7.64, 2.7.7.9), encoded by NP_999145.1 or XP_020941497.1 or XP_020941496.1 or XP_020941495.1 or XP_020941494.1.
- GDP + H+ + D-Mannose 1-phosphate → GDP-D-mannose + Phosphate in the cytosol. Mannose-1-phosphate guanylyltransferase (GDP) (EC 2.7.7.22), encoded by NP_001231587.1 or NP_001231586.1 or NP_001231470.1 or XP_005669603.1.
- GDP-D-mannose → GDP-4-dehydro-6-deoxy-D-mannose + H2O in the cytosol. GDP-D-mannose dehydratase (EC 4.2.1.47), encoded by XP_020955408.1 or XP_020955407.1.
- D-Fructose 6-phosphate + L-Glutamine → D-Glucosamine 6-phosphate + L-Glutamate in the cytosol. Glutamine-fructose-6-phosphate transaminase (EC 2.6.1.16), encoded by XP_003123686.3 or XP_005662547.2 or NP_001181908.1 or NP_001181908.1 or XP_003123686.3 or XP_005662547.2.
- N-Acetyl-D-glucosamine 1-phosphate + H+ + UTP → Diphosphate + UDP-N-acetyl-D-glucosamine in the cytosol. UDP-N-acetylglucosamine diphosphorylase (EC 2.7.7.23), encoded by XP_020945161.1 or XP_001928678.3 or XP_005663206.1 or XP_005663209.1 or XP_020936714.1 or XP_020936714.1 or XP_005663206.1 or XP_005663209.1 or XP_020945161.1 or XP_001928678.3.

Genes: NP_999145.1, XP_020941497.1, XP_020941496.1, XP_020941495.1, XP_020941494.1, NP_001231587.1, NP_001231586.1, NP_001231470.1, XP_005669603.1, XP_003123686.3, XP_005662547.2, NP_001181908.1, XP_020945161.1, XP_001928678.3, XP_005663206.1, XP_005663209.1, XP_020936714.1, XP_020955408.1, XP_020955407.1

Subsystem: Cell Envelope Biosynthesis